Reactions with no subsystem in an organism or community that the file does not name (part 1 of 4)
Subsystem of kluy (LikeScience/finding-community-objective-functions), a genome-scale metabolic model of an organism or community that the file does not name. It holds 745 reactions and 591 genes.

reaction | equation | compartment | EC | gene rule | PMID
Rckl010: phosphoglycerate mutase (gpm)/2,3-bisphosphoglycerate-dependent phosphoglycerate mutase(gpmA) | 2-phospho-D-glyceric acid <-> 3-phospho-D-glyceric acid | cytosol | - | BS101_01570 or BS101_10425 or BS101_18920 | -
Rckl009: phosphoglycerate kinase (pgk) | ADP + 3-phospho-D-glyceroyl phosphate <-> ATP + 3-phospho-D-glyceric acid | cytosol | - | BS101_18930 | -
Rckl326: D-3-phosphoglycerate dehydrogenase (serA) | NAD(+) + 3-phospho-D-glyceric acid -> NADH + hydrogen + 3-phosphonooxypyruvic acid | cytosol | - | BS101_02855 or BS101_11220 or BS101_21585 or peg.4468 | -
Rckl008: glyceraldehyde 3-phosphate dehydrogenase (gapA) | D-glyceraldehyde 3-phosphate + phosphate(3-) + NAD(+) <-> 3-phospho-D-glyceroyl phosphate + NADH + hydrogen | cytosol | - | BS101_08675 or BS101_18935 | -
Rckl012: pyruvate kinase (pyk) | phosphoenolpyruvate + ADP + hydrogen -> pyruvic acid + ATP | cytosol | - | BS101_20430 | -
Rckl014: pyruvate carboxylase (pyc) | ATP + pyruvic acid + hydrogencarbonate -> ADP + phosphate(3-) + oxaloacetic acid + hydrogen | cytosol | - | BS101_02910 or peg.589 | -
Rckl016: citrate synthase (gltA) | H2O + oxaloacetic acid + acetyl-CoA <-> hydrogen + CoA + citric acid | cytosol | - | BS101_00820 or BS101_06205 | -
Rckl017: aconitate hydratase (acnA) | citric acid <-> isocitric acid | cytosol | - | BS101_06210 | -
Rckl018: isocitrate dehydrogenase (icd) | isocitric acid + NADP(+) <-> CO2 + 2-oxoglutaric acid + NADPH | cytosol | - | BS101_03585 | -
Rckl158: Homocitrate synthase | 2-oxoglutaric acid + acetyl-CoA + H2O <-> (2R)-homocitrate + CoA + hydrogen | cytosol | - | BS101_10670 and BS101_10675 | -
Rckl021: oxaloacetate decarboxylase | oxaloacetic acid + hydrogen -> pyruvic acid + CO2 | cytosol | - | - | -
Rckl055: D-lactate dehydrogenase (dld) | NAD(+) + (R)-lactic acid <-> hydrogen + NADH + pyruvic acid | cytosol | - | BS101_12300 | -
Rckl029: UTP--glucose-1-phosphate uridylyltransferase (galU) | UTP + D-glucopyranose 1-phosphate + hydrogen -> diphosphate(4-) + UDP-glucose | cytosol | - | BS101_17595 or BS101_18840 | -
Rckl033: mannose-1-phosphate guanylyltransferase | D-mannose 1-phosphate + GTP + hydrogen <-> GDP-alpha-D-mannose + diphosphate(4-) | cytosol | - | BS101_21240 or peg.2206 | -
Rckl169: inorganic pyrophosphatase (ppa) | H2O + diphosphate(4-) -> 2 phosphate(3-) + hydrogen | cytosol | - | BS101_07310 | -
Rckl034: Sorbitol dehydrogenase | NAD(+) + D-glucitol <-> NADH + hydrogen + D-fructose | cytosol | - | peg.748 | -
Rckl039: glucose-1-phosphate adenylyltransferase (glgC) | ATP + D-glucopyranose 1-phosphate + hydrogen -> diphosphate(4-) + ADP alpha-D-glucoside | cytosol | - | BS101_19740 or BS101_19745 | -
Rckl170: polyphosphate kinase (ppk) | ATP + diphosphate(4-) <-> ADP + triphosphate(5-) | cytosol | - | BS101_12465 | -
Rckl199: adenine phosphoribosyltransferase (apt) | diphosphate(4-) + 1-(5'-Phosphoribosyl)-5-amino-4-imidazolecarboxamide <-> 5-O-phosphono-alpha-D-ribofuranosyl diphosphate + 5-Amino-4-imidazolecarboxyamide | cytosol | - | BS101_17340 | -
Rckl189: ribose-phosphate pyrophosphokinase (prsA) | ATP + D-ribose 5-phosphate <-> hydrogen + AMP + 5-O-phosphono-alpha-D-ribofuranosyl diphosphate | cytosol | - | BS101_01350 | -
Rckl044: bifunctional UDP-N-acetylglucosamine pyrophosphorylase / Glucosamine-1-phosphate N-acetyltransferase (glmU) | UTP + N-acetyl-alpha-D-glucosamine 1-phosphate + hydrogen -> diphosphate(4-) + UDP-N-acetyl-alpha-D-glucosamine | cytosol | - | BS101_01345 | -
Rckl204: hypoxanthine phosphoribosyltransferase (hpt) | 5-O-phosphono-alpha-D-ribofuranosyl diphosphate + hypoxanthine <-> diphosphate(4-) + IMP | cytosol | - | BS101_01470 | -
Rckl201: IMP cyclohydrolase (purH) | 5-formamido-1-(5-phospho-D-ribosyl)imidazole-4-carboxamide <-> H2O + IMP | cytosol | - | BS101_08865 or BS101_15150 or peg.1799 | -
Rckl202: IMP dehydrogenase (guaB) | H2O + NAD(+) + IMP -> hydrogen + NADH + 5'-xanthylic acid | cytosol | - | BS101_03000 or peg.874 | -
Rckl060: L-lactate dehydrogenase (ldh) | NAD(+) + (S)-lactic acid <-> NADH + pyruvic acid + hydrogen | cytosol | - | peg.1701 | -
Rckl066: hydroxypyruvate reductase | hydrogen + NADH + 3-hydroxypyruvic acid -> NAD(+) + D-Glycerate | cytosol | - | BS101_21585 | -
Rckl145: glycerate kinase | ATP + D-Glycerate -> ADP + 3-phospho-D-glyceric acid + hydrogen | cytosol | - | BS101_05900 | -
Rckl068: glyoxylate reductase | hydrogen + NADH + glyoxylate <-> NAD(+) + glycolic acid | cytosol | - | BS101_05865 or BS101_11220 | -
Rckl067: glycolate oxidase (glcD) | dioxygen + glycolic acid -> hydrogen peroxide + glyoxylate | cytosol | - | BS101_10785 | -
Rckl048: aldehyde dehydrogenase (glyoxylate, NAD) | H2O + NAD(+) + glyoxylate -> NADH + 2 hydrogen + oxalate | cytosol | - | BS101_12270 | -
Rckl069: glyoxalate carboligase | 2 glyoxylate + hydrogen -> 2-hydroxy-3-oxopropanoic acid + CO2 | cytosol | - | - | -
Rckl154: hydroxypyruvate isomerase | 2-hydroxy-3-oxopropanoic acid <-> 3-hydroxypyruvic acid | cytosol | - | - | -
Rckl076: 3-hydroxybutyryl-CoA dehydrogenase (paaH) | Acetoacetyl-CoA + NADPH + hydrogen <-> L-3-hydroxybutyryl-CoA + NADP(+) | cytosol | - | BS101_02965 or BS101_15655 or peg.601 | -
Rckl077: (3-hydroxybutyryl-CoA dehydratase) (Crotonase) | L-3-hydroxybutyryl-CoA -> crotonyl-coenzyme A + H2O | cytosol | - | BS101_02945 or BS101_14215 or BS101_16595 | -
Rckl078: NAD-dependent 3-hydroxybutyryl-CoA dehydrogenase | crotonyl-coenzyme A + 2 NADH + 2 Oxidized ferredoxin -> Butanoyl-CoA + 2 NAD(+) + 2 Reduced ferredoxin | cytosol | - | - | -
Rckl079: acetate CoA-transferase (atoD) | Butanoyl-CoA + acetate <-> Butanoic acid + acetyl-CoA | cytosol | - | BS101_16565 | -
Rckl019: Succinyl-CoA:acetate CoA-transferase | acetate + succinyl-CoA <-> succinic acid + acetyl-CoA | cytosol | - | BS101_16565 | -
Rckl043: glucosamine-1-phosphate N-acetyltransferase | acetyl-CoA + alpha-D-glucosamine 1-phosphate -> CoA + N-acetyl-alpha-D-glucosamine 1-phosphate + hydrogen | cytosol | - | BS101_01345 | -
Rckl081: (S)-3-hydroxybutyryl-CoA dehydrogenase | 3-oxohexanoyl-CoA + NADH + hydrogen -> 3-OH-hexanoyl-CoA + NAD(+) | cytosol | - | peg.601 | -
Rckl082: enoyl hydrase | 3-OH-hexanoyl-CoA -> trans-2-hexenoyl-CoA + H2O | cytosol | - | BS101_14215 or BS101_16595 | -
Rckl083: trans-2-enoyl-CoA reductase | trans-2-hexenoyl-CoA + 2 Oxidized ferredoxin + 2 NADH -> Hexanoyl-CoA + 2 Reduced ferredoxin + 2 NAD(+) | cytosol | - | - | -
Rckl084: acetate CoA-transferase (atoD) | Hexanoyl-CoA + acetate <-> hexanoic acid + acetyl-CoA | cytosol | - | BS101_16565 | -
Rckl064: Acetyl-CoA hydrolase | acetyl-CoA + H2O -> acetate + CoA + hydrogen | cytosol | - | - | -
Rckl091: acetate CoA-transferase (atoD) | valeryl-CoA + acetate <-> pentanoate + acetyl-CoA | cytosol | - | BS101_16565 | -
Rckl065: formate C-acetyltransferase(pflD) | acetyl-CoA + formate <-> CoA + pyruvic acid | cytosol | - | BS101_06900 | -
Rckl056: pyruvate,orthophosphate dikinase (ppdK) | ATP + phosphate(3-) + pyruvic acid -> hydrogen + phosphoenolpyruvate + diphosphate(4-) + AMP | cytosol | - | BS101_05855 | -
Rckl088: (S)-3-hydroxybutyryl-CoA dehydrogenase | beta-ketovaleryl-CoA + NADH + hydrogen -> (R)-3-hydroxyvaleryl-CoA + NAD(+) | cytosol | - | peg.601 | -
Rckl089: enoyl hydrase | (R)-3-hydroxyvaleryl-CoA -> a?cis-2-enoyl-CoA for C50COA + H2O | cytosol | - | BS101_14215 or BS101_16595 | -
Rckl090: trans-2-enoyl-CoA reductase | a?cis-2-enoyl-CoA for C50COA + 2 Oxidized ferredoxin + 2 NADH -> valeryl-CoA + 2 Reduced ferredoxin + 2 NAD(+) | cytosol | - | - | -
Rckl092: 3-ketoacyl-CoA thiolase | valeryl-CoA + acetyl-CoA -> beta-ketoheptanoyl-CoA + CoA | cytosol | - | BS101_21010 or BS101_21015 or BS101_21025 | -
Rckl093: (S)-3-hydroxybutyryl-CoA dehydrogenase | beta-ketoheptanoyl-CoA + NADH + hydrogen -> (R)-3-hydroxyheptanoyl-CoA + NAD(+) | cytosol | - | - | -
Rckl094: enoyl hydrase | (R)-3-hydroxyheptanoyl-CoA -> a?cis-2-enoyl-CoA for C70COA + H2O | cytosol | - | - | -
Rckl095: trans-2-enoyl-CoA reductase | a?cis-2-enoyl-CoA for C70COA + 2 Oxidized ferredoxin + 2 NADH -> heptanoyl-CoA + 2 Reduced ferredoxin + 2 NAD(+) | cytosol | - | - | -
Rckl096: acetate CoA-transferase (atoD) | pentanoate + heptanoyl-CoA <-> valeryl-CoA + heptanoate | cytosol | - | BS101_16565 | -
Rckl013: alcohol dehydrogenase (ethanol) | NAD(+) + ethanol -> NADH + hydrogen + acetaldehyde | cytosol | - | BS101_06680 or BS101_16450 or BS101_17825 or BS101_19405 | -
Rckl072: Aldehyde-alcohol dehydrogenase | acetaldehyde + CoA + NAD(+) -> acetyl-CoA + NADH + hydrogen | cytosol | - | BS101_09855 | -
Rckl073: phosphate acetyltransferase (pta) | phosphate(3-) + acetyl-CoA -> CoA + Acetyl phosphate | cytosol | - | BS101_05485 or BS101_08335 | -
Rckl074: acetate kinase (ackA) | ADP + Acetyl phosphate -> acetate + ATP | cytosol | - | BS101_08340 | -
Rckl099: 4-hydroxybutyrate CoA-transferase | 4-hydroxybutanoate + acetyl-CoA <-> 4-hydroxybutanoyl-CoA + acetate | cytosol | - | BS101_16575 or BS101_20615 | -
Rckl100: 4-hydroxybutyryl-CoA dehydratase | 4-hydroxybutanoyl-CoA <-> crotonyl-coenzyme A + H2O | cytosol | - | BS101_16585 | -
Rckl104: vinylacetyl-CoA-Delta-isomerase | vinylacetyl-CoA <-> crotonyl-coenzyme A | cytosol | - | BS101_16585 | -
Rckl108: acetate CoA-transferase (atoD) | acetyl-CoA + formate <-> formyl-CoA + acetate | cytosol | - | - | -
Rckl126: acetate CoA-transferase (atoD) | (R)-lactic acid + acetyl-CoA <-> L-lactoyl-CoA + acetate | cytosol | - | BS101_16565 | -
Rckl129: acetate CoA-transferase (atoD) | acetate + Acetoacetyl-CoA -> acetyl-CoA + Acetoacetate | cytosol | - | BS101_16565 | -
Rckl075: acetyl-CoA C-acetyltransferase(atoB) | 2 acetyl-CoA <-> Acetoacetyl-CoA + CoA | cytosol | - | BS101_21010 or BS101_21015 or BS101_21025 | -
Rckl080: 3-ketoacyl-CoA thiolase | Butanoyl-CoA + acetyl-CoA -> 3-oxohexanoyl-CoA + CoA | cytosol | - | - | -
Rckl086: acetate CoA-transferase (atoD) | propionic acid + acetyl-CoA -> propionyl-CoA + acetate | cytosol | - | BS101_16565 | -
Rckl087: 3-ketoacyl-CoA thiolase | propionyl-CoA + acetyl-CoA -> beta-ketovaleryl-CoA + CoA | cytosol | - | BS101_21010 or BS101_21015 or BS101_21025 | -
Rckl103: CoA-transferases | propionyl-CoA + vinyl acetate -> vinylacetyl-CoA + propionic acid | cytosol | - | - | -
Rckl113: propionyl-CoA formation | Acetyl phosphate + propionic acid + CoA -> propionyl-CoA + acetate + phosphate(3-) | cytosol | - | - | -
Rckl038: starch phosphorylase | Starch(n) + phosphate(3-) -> Amylose(n) + D-glucopyranose 1-phosphate | cytosol | - | BS101_10780 or BS101_19755 or peg.2208 | -
Rckl036: starch synthase | ADP alpha-D-glucoside + Amylose(n) -> ADP + Amylose(n+1) + hydrogen | cytosol | - | BS101_19760 | -
Rckl037: 1,4-alpha-glucan branching enzyme | Amylose(n+1) -> Starch(n) | cytosol | - | BS101_18680 or BS101_19765 | -
Rckl097: Succinate-semialdehyde dehydrogenase (acetylating) | succinyl-CoA + NADPH + hydrogen -> succinic semialdehyde + CoA + NADP(+) | cytosol | - | BS101_16560 | -
Rckl051: aldehyde dehydrogenase (NADP+) | 4-aminobutanal + NADP(+) + H2O -> gamma-aminobutyric acid + NADPH + 2 hydrogen | cytosol | - | BS101_12270 | -
Rckl121: 4-Aminobutyrate transaminase | pyruvic acid + gamma-aminobutyric acid -> L-alanine + succinic semialdehyde | cytosol | - | BS101_11225 or BS101_17260 | -
Rckl313: alanine dehydrogenase (ald) | L-alanine + NAD(+) + H2O -> pyruvic acid + ammonia + NADH + hydrogen | cytosol | - | BS101_04470 | -
Rckl098: 4-hydroxybutyrate dehydrogenase | 4-hydroxybutanoate + NAD(+) <-> hydrogen + NADH + succinic semialdehyde | cytosol | - | BS101_16555 | -
Rckl119: Pyruvate synthase | pyruvic acid + 2 Oxidized ferredoxin + CoA <-> acetyl-CoA + CO2 + 2 Reduced ferredoxin + hydrogen | cytosol | - | BS101_16420 and BS101_16425 and BS101_16430 and BS101_16435 | -
Rckl101: CoA-transferases | crotonate + acetyl-CoA -> crotonyl-coenzyme A + acetate | cytosol | - | - | -
Rckl102: succinyl-CoA transferase | vinyl acetate + acetyl-CoA -> vinylacetyl-CoA + acetate | cytosol | - | BS101_16565 | -
Rckl128: butyryl-CoA dehydrogenase(bcd) | Butanoyl-CoA + FAD <-> vinylacetyl-CoA + FADH2 | cytosol | - | BS101_02950 | -
Rckl107: Acetyl cyanide biosynthesis | acetyl-CoA + hydrogen cyanide -> CoA + Acetyl cyanide | cytosol | - | - | -
Rckl342: serine O-acetyltransferase (cysE) | acetyl-CoA + L-serine <-> CoA + O-acetyl-L-serine | cytosol | - | BS101_19335 | -
Rckl343: cysteine synthase A (cysK) | O-acetyl-L-serine + hydrogen sulfide -> L-cysteine + acetate + hydrogen | cytosol | - | BS101_03440 or BS101_06365 or BS101_19340 | -
Rckl344: aspartate aminotransferase (aspB) | L-cysteine + 2-oxoglutaric acid <-> 3-mercaptopyruvic acid + L-glutamic acid | cytosol | - | BS101_05700 or BS101_08640 or BS101_09610 or peg.1772 or peg.1965 | -
Rckl134: methylaspartate mutase | threo-3-methyl-L-aspartate + hydrogen <-> L-glutamic acid | cytosol | - | BS101_01925 | -
Rckl310: aspartate aminotransferase (aspB) | 2-oxoglutaric acid + L-aspartic acid <-> oxaloacetic acid + L-glutamic acid | cytosol | - | BS101_05700 or BS101_08640 or BS101_09610 or peg.1772 or peg.1965 | -
Rckl312: glutamine synthetase (glnA) | ATP + ammonia + L-glutamic acid -> ADP + phosphate(3-) + L-glutamine + hydrogen | cytosol | - | BS101_01265 or BS101_09950 | -
Rckl054: glucosamine-fructose-6-phosphate aminotransferase (isomerizing) (glmS) | D-fructose 6-phosphate + L-glutamine -> L-glutamic acid + alpha-D-glucosamine 6-phosphate | cytosol | - | BS101_02005 | -
Rckl053: phosphomannomutase (glmM) | alpha-D-glucosamine 6-phosphate <-> alpha-D-glucosamine 1-phosphate | cytosol | - | BS101_02000 | -
Rckl318: glutamate decarboxylase | L-glutamic acid + hydrogen -> CO2 + gamma-aminobutyric acid | cytosol | - | - | -
Rckl319: 4-aminobutyrate aminotransferase (gabT) / (S)-3-amino-2-methylpropionate transaminase (puuE) | 2-oxoglutaric acid + gamma-aminobutyric acid <-> L-glutamic acid + succinic semialdehyde | cytosol | - | BS101_11225 or BS101_17260 | -
Rckl375: branched-chain amino acid aminotransferase (ilvE) | (S)-3-methyl-2-oxovalerate + L-glutamic acid <-> 2-oxoglutaric acid + L-isoleucine | cytosol | - | BS101_11470 or BS101_20750 | -
Rckl311: glutamate synthase | L-glutamine + 2-oxoglutaric acid + NADPH + hydrogen -> 2 L-glutamic acid + NADP(+) | cytosol | - | (BS101_09875 or BS101_02975) and BS101_09880 | -
Rckl376: branched-chain amino acid aminotransferase (ilvE) | L-glutamic acid + 3-methyl-2-oxobutanoate <-> 2-oxoglutaric acid + L-valine | cytosol | - | BS101_11470 or BS101_20750 | -
Rckl320: glutamate synthase (NADPH/NADH) | L-glutamine + 2-oxoglutaric acid + NADH + hydrogen -> 2 L-glutamic acid + NAD(+) | cytosol | - | (BS101_09875 or BS101_02975) and BS101_09880 | -
Rckl382: branched-chain amino acid aminotransferase (ilvE) | L-glutamic acid + 4-methyl-2-oxopentanoate <-> 2-oxoglutaric acid + L-leucine | cytosol | - | BS101_11470 or BS101_20750 | -
Rckl321: glutamate dehydrogenase(NADP) | NADPH + ammonia + 2-oxoglutaric acid + hydrogen -> H2O + NADP(+) + L-glutamic acid | cytosol | - | BS101_16760 or peg.3480 | -
Rckl391: L-3-amino-isobutanoate:2-oxoglutarate aminotransferase | (S)-methylmalonaldehydic acid + L-glutamic acid <-> (S)-3-aminoisobutyrate + 2-oxoglutaric acid + hydrogen | cytosol | - | BS101_17260 | -
Rckl327: 2-oxoglutarate reductase | (R)-2-hydroxyglutaric acid + NAD(+) <-> 2-oxoglutaric acid + hydrogen + NADH | cytosol | - | BS101_02855 or BS101_11220 or BS101_21585 | -
Rckl405: acetylornithine aminotransferase (argD) | 2-acetamido-5-oxopentanoate + L-glutamic acid <-> N(2)-acetyl-L-ornithine + 2-oxoglutaric acid | cytosol | - | BS101_09540 | -
Rckl417: aspartate aminotransferase (aspB) | 2-oxoglutaric acid + erythro-4-hydroxy-L-glutamate(1-) -> L-glutamic acid + D-4-Hydroxy-2-oxoglutarate | cytosol | - | BS101_05700 or BS101_08640 or BS101_09610 or BS101_04635 or peg.1772 or peg.1965 | -
Rckl396: acetylornithine/N-succinyldiaminopimelate aminotransferase (argD) | L-glutamic acid + N-Succinyl-2-amino-6-oxopimelate -> 2-oxoglutaric acid + N-succinyl-LL-2,6-diaminopimelic acid | cytosol | - | BS101_09540 | -
Rckl431: histidinol-phosphate aminotransferase (hisC) | L-glutamic acid + 3-(imidazol-4-yl)-2-oxopropyl dihydrogen phosphate <-> 2-oxoglutaric acid + L-histidinol phosphate | cytosol | - | BS101_07900 or BS101_14335 | -
Rckl452: histidinol-phosphate aminotransferase (hisC) / aspartate aminotransferase (aspB) | L-glutamic acid + keto-phenylpyruvic acid <-> 2-oxoglutaric acid + L-phenylalanine | cytosol | - | BS101_08640 or BS101_09610 or BS101_05700 or peg.1772 or peg.1965 or BS101_07900 or BS101_14335 | -
Rckl454: histidinol-phosphate aminotransferase (hisC)/aspartate aminotransferase (aspB) | L-glutamic acid + 3-(4-hydroxyphenyl)pyruvate <-> 2-oxoglutaric acid + L-tyrosine | cytosol | - | BS101_08640 or BS101_09610 or BS101_05700 or peg.1772 or peg.1965 or BS101_07900 or BS101_14335 | -
Rckl459: Ferredoxin-dependent glutamate synthase 1 (EC 1.4.7.1) (Fd-GOGAT) | 2-oxoglutaric acid + L-glutamine + Reduced ferredoxin + 2 hydrogen -> 2 L-glutamic acid + Oxidized ferredoxin | cytosol | - | BS101_09880 | -
Rckl401: aminotransferase (patA) | L-glutamic acid + N-Acetyl-L-2-amino-6-oxopimelate -> 2-oxoglutaric acid + N6-Acetyl-LL-2,6-diaminoheptanedioate | cytosol | - | BS101_02870 | -
Rckl461: alanine-synthesizing transaminase | L-alanine + 2-oxoglutaric acid <-> pyruvic acid + L-glutamic acid | cytosol | - | - | -
Rckl402: amino-acid N-acetyltransferase (argJ) | acetyl-CoA + L-glutamic acid -> CoA + N-acetyl-L-glutamic acid + hydrogen | cytosol | - | BS101_09530 | -
Rckl122: 1,3-propanediol dehydrogenase(dhaT) | propane-1,3-diol + NAD(+) <-> 3-hydroxypropanal + NADH + hydrogen | cytosol | - | BS101_09135 or BS101_13525 | -
Rckl153: Glycerol dehydratase | glycerol <-> 3-hydroxypropanal + H2O | cytosol | - | BS101_05470 | -
Rckl130: vinyl acetate reduction | vinyl acetate + NADH + hydrogen -> Butanoic acid + NAD(+) | cytosol | - | - | -
Rckl085: CoA-transferase | Hexanoyl-CoA + Butanoic acid -> Butanoyl-CoA + hexanoic acid | cytosol | - | - | -
Rckl681: Long-chain acyl-CoA synthetase | ATP + CoA + hexanoic acid -> AMP + diphosphate(4-) + Hexanoyl-CoA | cytosol | - | BS101_16615 | -
Rckl138: aldehyde/alcohol dehydrogenase | Hexanoyl-CoA + NADPH + hydrogen -> 1-hexanal + CoA + NADP(+) | cytosol | - | - | -
Rckl137: aldehyde/alcohol dehydrogenase | 1-hexanal + NADH + hydrogen -> hexanol + NAD(+) | cytosol | - | - | -
Rckl030: UDPglucose 6-dehydrogenase | UDP-glucose + H2O + 2 NAD(+) -> UDP-glucuronate + 2 NADH + 3 hydrogen | cytosol | - | BS101_04050 or BS101_16890 | -
Rckl133: acetolactate synthase | hydrogen + 2 pyruvic acid -> CO2 + 2-acetyllactic acid | cytosol | - | (BS101_06750 or BS101_09865) and BS101_09870 | -
Rckl370: ketol-acid reductoisomerase (ilvC) | 2-acetyllactic acid <-> 3-hydroxy-3-methyl-2-oxobutanoate | cytosol | - | BS101_06745 or BS101_06810 or peg.1394 | -
Rckl372: ketol-acid reductoisomerase (ilvC) | hydrogen + NADPH + 3-hydroxy-3-methyl-2-oxobutanoate -> NADP(+) + 2,3-dihydroxy-3-methylbutanoic acid | cytosol | - | BS101_06745 or BS101_06810 or peg.1394 | -
Rckl373: dihydroxy-acid dehydratase (ilvD) | 2,3-dihydroxy-3-methylbutanoic acid -> 3-methyl-2-oxobutanoate + H2O | cytosol | - | BS101_10455 | -
Rckl377: 2-isopropylmalate synthase (leuA) | acetyl-CoA + 3-methyl-2-oxobutanoate + H2O -> (2S)-2-isopropylmalate(2-) + CoA + hydrogen | cytosol | - | BS101_00835 or BS101_11565 or peg.178 | -
Rckl136: Propanoyl phosphate reduction | Propanoyl phosphate + HYDROGEN + 2 hydrogen -> n-propanol + phosphate(3-) | cytosol | - | - | -
Rckl117: phosphate acetyltransferase (pta) | propionyl-CoA + phosphate(3-) -> Propanoyl phosphate + CoA | cytosol | - | BS101_05485 or BS101_08335 | -
Rckl118: acetate kinase | ADP + Propanoyl phosphate -> ATP + propionic acid | cytosol | - | BS101_08340 | -
Rckl114: phosphate transfer to propionic acid | Acetyl phosphate + propionic acid -> acetate + Propanoyl phosphate | cytosol | - | - | -
Rckl140: vinyl acetate degradation with phosphate | 2 vinyl acetate + 2 phosphate(3-) + 2 H2O -> 2 acetate + 2 Acetyl phosphate + 4 hydrogen | cytosol | - | - | -
Rckl115: phosphate transfer to butyrate | Acetyl phosphate + Butanoic acid -> acetate + butanoyl phosphate | cytosol | - | - | -
Rckl141: butanoyl phosphate reduction | butanoyl phosphate + 2 HYDROGEN -> 1-Butanol + phosphate(3-) | cytosol | - | - | -
Rckl171: polyphosphate kinase (ppk) | ATP + phosphate(3-) -> ADP + diphosphate(4-) | cytosol | - | BS101_12465 | -
Rckl212: adenine phosphoribosyltransferase (apt) | 5-O-phosphono-alpha-D-ribofuranosyl diphosphate + adenine <-> diphosphate(4-) + AMP | cytosol | - | BS101_17340 | -
Rckl222: hypoxanthine phosphoribosyltransferase (hpt) | 5-O-phosphono-alpha-D-ribofuranosyl diphosphate + guanine <-> diphosphate(4-) + GMP | cytosol | - | BS101_01470 | -
Rckl220: guanylate kinase (gmk) | ATP + GMP <-> ADP + GDP | cytosol | - | BS101_08220 or BS101_15895 | -
Rckl256: 5'-nucleotidase (GMP) | H2O + GMP -> phosphate(3-) + guanosine | cytosol | - | BS101_06330 | -
Rckl223: purine-nucleoside phosphorylase (punA) | D-ribose 1-phosphate + guanine <-> phosphate(3-) + guanosine | cytosol | - | BS101_09835 | -
Rckl191: phosphoribosylamine-glycine ligase (purD) | ATP + 5-phospho-beta-D-ribosylamine + glycine <-> ADP + phosphate(3-) + N(1)-(5-phospho-D-ribosyl)glycinamide + hydrogen | cytosol | - | BS101_15145 | -
Rckl192: phosphoribosylglycinamide formyltransferase (purN) | 10-formyltetrahydrofolic acid + N(1)-(5-phospho-D-ribosyl)glycinamide <-> hydrogen + (6S)-5,6,7,8-tetrahydrofolic acid + N(2)-formyl-N(1)-(5-phospho-D-ribosyl)glycinamide | cytosol | - | BS101_15155 | -
Rckl193: phosphoribosylformylglycinamidine synthase (purL) | ATP + H2O + L-glutamine + N(2)-formyl-N(1)-(5-phospho-D-ribosyl)glycinamide -> ADP + hydrogen + phosphate(3-) + L-glutamic acid + 2-formamido-N(1)-(5-phospho-D-ribosyl)acetamidine | cytosol | - | BS101_07845 | -
Rckl194: phosphoribosylformylglycinamidine cyclo-ligase (purM) | ATP + 2-formamido-N(1)-(5-phospho-D-ribosyl)acetamidine -> ADP + phosphate(3-) + 5-amino-1-(5-phospho-D-ribosyl)imidazole + hydrogen | cytosol | - | BS101_15160 | -
Rckl195: 5-(carboxyamino)imidazole ribonucleotide synthase (purK) | ATP + 5-amino-1-(5-phospho-D-ribosyl)imidazole + hydrogencarbonate <-> ADP + phosphate(3-) + 5-carboxyamino-1-(5-phospho-D-ribosyl)imidazole + 2 hydrogen | cytosol | - | - | -
Rckl144: oxalate decarboxylase(oxdD) | oxalate + hydrogen <-> formate + CO2 | cytosol | - | - | -
Rckl120: formate C-acetyltransferase(pflD) | propionyl-CoA + formate <-> CoA + 2-oxobutanoic acid | cytosol | - | BS101_06900 | -
Rckl173: homocysteine gamma-lyase | ammonia + 2-oxobutanoic acid + hydrogen sulfide -> H2O + L-homocysteine | cytosol | - | - | -
Rckl340: 5-methyltetrahydrofolate--homocysteine methyltransferase(metH) | L-homocysteine + 5-methyltetrahydrofolic acid -> (6S)-5,6,7,8-tetrahydrofolic acid + L-methionine | cytosol | - | BS101_06220 | -
Rckl339: methionine racemase | D-methionine <-> L-methionine | cytosol | - | - | -
Rckl347: S-adenosylmethionine synthetase (metK) | H2O + ATP + L-methionine -> phosphate(3-) + diphosphate(4-) + S-adenosyl-L-methionine | cytosol | - | BS101_09945 or BS101_10935 or BS101_20900 | -
Rckl197: phosphoribosylaminoimidazole-succinocarboxamide synthase (purC) | ATP + 5-amino-1-(5-phospho-D-ribosyl)imidazole-4-carboxylic acid + L-aspartic acid <-> ADP + phosphate(3-) + (2S)-2-[5-amino-1-(5-phospho-beta-D-ribosyl)imidazole-4-carboxamido]succinic acid + hydrogen | cytosol | - | BS101_15170 | -
Rckl146: ATP:D-ribose 5-phosphotransferase | ADP + D-ribose 5-phosphate + hydrogen -> ATP + D-ribofuranose | cytosol | - | - | -
Rckl148: biotin-dependent malonate decarboxylase | Malonate + hydrogen -> acetate + CO2 | cytosol | - | - | -
Rckl152: NADPH-dependent butanol dehydrogenase (BDH) (EC 1.1.1.-) | Butanal + NADPH + hydrogen -> 1-Butanol + NADP(+) | cytosol | - | BS101_04895 or BS101_06720 or BS101_06730 | -
Rckl059: malate dehydrogenase (oxaloacetate-decarboxylating, NADP+) (maeA) | (S)-malic acid + NADP(+) -> pyruvic acid + CO2 + NADPH | cytosol | - | BS101_13540 | -
Rckl062: pyruvate, water dikinase | H2O + ATP + pyruvic acid -> phosphate(3-) + AMP + phosphoenolpyruvate + 2 hydrogen | cytosol | - | BS101_00950 or BS101_10160 or BS101_14395 or BS101_21255 | -
Rckl155: 2-iminobutanoate/2-iminopropanoate deaminase (EC 3.5.99.10) (Enamine/imine deaminase) | 2-iminobutanoate + H2O + hydrogen -> 2-oxobutanoic acid + ammonia | cytosol | - | BS101_11215 | -
Rckl368: acetolactate synthase | hydrogen + pyruvic acid + 2-oxobutanoic acid -> CO2 + (S)-2-acetyl-2-hydroxybutanoate | cytosol | - | (BS101_06750 or BS101_09870) and BS101_09865 | -
Rckl369: ketol-acid reductoisomerase (ilvC) | (S)-2-acetyl-2-hydroxybutanoate <-> (R)-3-hydroxy-3-methyl-2-oxopentanoic acid | cytosol | - | BS101_06745 or BS101_06810 or peg.1394 | -
Rckl371: ketol-acid reductoisomerase (ilvC) | hydrogen + NADPH + (R)-3-hydroxy-3-methyl-2-oxopentanoic acid <-> NADP(+) + (2R,3R)-2,3-dihydroxy-3-methylpentanoate | cytosol | - | BS101_06745 or BS101_06810 or peg.1394 | -
Rckl374: dihydroxy-acid dehydratase (ilvD) | (2R,3R)-2,3-dihydroxy-3-methylpentanoate -> (S)-3-methyl-2-oxovalerate + H2O | cytosol | - | BS101_10455 | -
Rckl106: acetaldehyde dehydrogenase(NADP) | acetaldehyde + H2O + NADP(+) -> acetate + NADPH + 2 hydrogen | cytosol | - | - | -
Rckl156: Pyruvate-flavodoxin oxidoreductase | pyruvic acid + FAD + CoA + hydrogen -> acetyl-CoA + CO2 + FADH2 | cytosol | - | BS101_11485 or BS101_18710 | -
Rckl400: tetrahydrodipicolinate N-acetyltransferase | (S)-2,3,4,5-tetrahydrodipicolinic acid + acetyl-CoA + H2O -> N-Acetyl-L-2-amino-6-oxopimelate + CoA | cytosol | - | BS101_17760 | -
Rckl462: N-acetylaspartate synthetase (NAA synthetase) | L-aspartic acid + acetyl-CoA <-> N-acetyl-L-aspartate + CoA + hydrogen | cytosol | - | BS101_03600 | -
Rckl159: 3-hydroxybutyrate dehydrogenase (bdh) | NADH + hydrogen + Acetoacetate <-> NAD(+) + (R)-3-Hydroxybutanoate | cytosol | - | - | -
Rckl049: aldehyde dehydrogenase (NAD+) | (S)-methylmalonaldehydic acid + NAD(+) + H2O -> Methylmalonate + NADH + 2 hydrogen | cytosol | - | BS101_12270 | -
Rckl164: alcohol dehydrogenase (propanol) | n-propanol + NAD(+) <-> 1-propanal + NADH + hydrogen | cytosol | - | BS101_06680 or BS101_16450 or BS101_17825 or BS101_19405 | -
Rckl165: NADH-dependent reduced ferredoxin:NADP_ oxidoreductase | Reduced ferredoxin + NADH + 2 NADP(+) + hydrogen -> Oxidized ferredoxin + NAD(+) + 2 NADPH | cytosol | - | - | -
Rckl050: aldehyde dehydrogenase (NAD+) | 4-aminobutanal + NAD(+) + H2O -> gamma-aminobutyric acid + NADH + 2 hydrogen | cytosol | - | BS101_12270 | -
Rckl168: Iron hydrogenase | Reduced ferredoxin + 2 hydrogen -> Oxidized ferredoxin + HYDROGEN | cytosol | - | BS101_12490 or (BS101_08765 and BS101_08770) | -
Rckl149: Acetoacetate reduction | Acetoacetate + HYDROGEN -> 2-Hydroxybutyrate | cytosol | - | - | -
Rckl747: Hydrogen dehydrogenase (NADP(+)) | Oxidized ferredoxin + 2 HYDROGEN + NADP(+) -> Reduced ferredoxin + NADPH + 3 hydrogen | cytosol | - | BS101_05445 or BS101_05460 | -
Rckl176: Hydroxylamine reductase | NADH + 2 hydrogen + hydroxylamine -> NAD(+) + H2O + ammonia | cytosol | - | BS101_05995 or BS101_13710 | -
Rckl052: aldehyde dehydrogenase (NAD+) | D-glyceraldehyde + NAD(+) + H2O -> D-Glycerate + NADH + 2 hydrogen | cytosol | - | BS101_12270 | -
Rckl178: sulfate adenylyltransferase | ATP + hydrogen + sulfate -> diphosphate(4-) + 5'-adenylyl sulfate | cytosol | - | BS101_10845 or BS101_10850 | -
Rckl181: adenylylsulfate kinase | ATP + 5'-adenylyl sulfate -> ADP + 3'-phospho-5'-adenylyl sulfate + hydrogen | cytosol | - | BS101_10865 or peg.2226 | -
Rckl182: adenylylsulfate reductase | FAD + AMP + hydrogen + sulfurous acid <-> 5'-adenylyl sulfate + FADH2 | cytosol | - | BS101_10855 and BS101_10860 | -
Rckl183: Sulfite reductase [ferredoxin] 2 | sulfurous acid + 6 Reduced ferredoxin + 7 hydrogen -> hydrogen sulfide + 6 Oxidized ferredoxin + 3 H2O | cytosol | - | BS101_10990 | -
Rckl356: cystathionine gamma-synthase ( metB) | hydrogen sulfide + O-succinyl-L-homoserine -> L-homocysteine + succinic acid + hydrogen | cytosol | - | BS101_09940 | -
Rckl357: homocysteine S-methyltransferase | L-homocysteine + S-adenosyl-L-methionine -> hydrogen + L-methionine + S-adenosyl-L-homocysteine | cytosol | - | BS101_10695 or BS101_12500 or peg.2567 | -
Rckl185: anaerobic sulfite reductase | 4 hydrogen + 3 NADH + sulfurous acid -> 3 H2O + 3 NAD(+) + hydrogen sulfide | cytosol | - | BS101_05975 or BS101_05980 or BS101_05985 | -
Rckl366: cystathionine gamma-synthase (metB) | O-acetyl-L-homoserine + hydrogen sulfide -> L-homocysteine + acetate + hydrogen | cytosol | - | BS101_06215 or BS101_10995 or BS101_11655 or BS101_11665 or BS101_11720 | -
Rckl358: 5-methyltetrahydropteroyltriglutamate--homocysteine methyltransferase | L-homocysteine + 5-methyltetrahydropteroyltri-L-glutamic acid -> L-methionine + tetrahydropteroyltri-L-glutamic acid | cytosol | - | BS101_10700 or BS101_11710 | -
Rckl348: L-methionine R-oxide reductase (trdrd) | H2O + L-methionine + thioredoxin disulfide <-> L-methionine S-oxide + thioredoxin dithiol | cytosol | - | BS101_11670 | -
Rckl187: phosphoadenosine phosphosulfate reductase | thioredoxin dithiol + 3'-phospho-5'-adenylyl sulfate -> thioredoxin disulfide + sulfurous acid + adenosine 3',5'-bismonophosphate + hydrogen | cytosol | - | - | -
Rckl180: non-enzymatic | sulfurous acid + polysulfur <-> thiosulfate(1-) | cytosol | - | - | -
Rckl349: cysteine synthase A (cysK) | O-acetyl-L-serine + thiosulfate(1-) -> S-Sulfo-L-cysteine + acetate + hydrogen | cytosol | - | BS101_03440 or BS101_19340 | -
Rckl211: adenine aminohydrolase (ade) | H2O + hydrogen + adenine -> ammonia + hypoxanthine | cytosol | - | BS101_14260 | -
Rckl205: purine-nucleoside phosphorylase (punA) | D-ribose 1-phosphate + hypoxanthine <-> phosphate(3-) + inosine | cytosol | - | BS101_09835 | -
Rckl206: purine-nucleoside phosphorylase (punA) | xanthosine + phosphate(3-) <-> 9H-xanthine + D-ribose 1-phosphate | cytosol | - | BS101_09835 | -
Rckl027: phosphoglucomutase(pgm) / phosphopentomutase(deoB) | D-ribose 5-phosphate <-> D-ribose 1-phosphate | cytosol | - | BS101_05200 or BS101_17605 or BS101_07640 | -
Rckl210: purine-nucleoside phosphorylase (punA) | adenosine + phosphate(3-) <-> adenine + D-ribose 1-phosphate | cytosol | - | BS101_09835 | -
Rckl213: purine-nucleoside phosphorylase (punA) | phosphate(3-) + 2'-deoxyadenosine <-> adenine + 2-deoxy-D-ribofuranose 1-phosphate | cytosol | - | BS101_09835 | -
Rckl028: phosphopentomutase (deoB) | 2-deoxy-D-ribose 5-phosphate <-> 2-deoxy-D-ribofuranose 1-phosphate | cytosol | - | BS101_07640 | -
Rckl214: purine-nucleoside phosphorylase (punA) | phosphate(3-) + 2'-deoxyinosine <-> hypoxanthine + 2-deoxy-D-ribofuranose 1-phosphate | cytosol | - | BS101_09835 | -
Rckl224: purine-nucleoside phosphorylas (punA) | phosphate(3-) + 2'-deoxyguanosine <-> 2-deoxy-D-ribofuranose 1-phosphate + guanine | cytosol | - | BS101_09835 | -
Rckl245: purine-nucleoside phosphorylase (punA) | phosphate(3-) + 2'-deoxyuridine <-> 2-deoxy-D-ribofuranose 1-phosphate + uracil | cytosol | - | BS101_09835 | -
Rckl242: uracil phosphoribosyltransferase (upp) | 5-O-phosphono-alpha-D-ribofuranosyl diphosphate + uracil -> diphosphate(4-) + UDP-N-acetylmuramoyl-L-alanyl-D-glutamyl-meso-2,6-diaminopimeloyl-D-alanyl-D-alanine | cytosol | - | BS101_07435 or BS101_21045 | -
Rckl240: orotate phosphoribosyltransferase (pyrE) | 5-O-phosphono-alpha-D-ribofuranosyl diphosphate + orotic acid <-> diphosphate(4-) + orotidine 5'-(dihydrogen phosphate) | cytosol | - | BS101_18800 | -
Rckl241: orotidine-5'-phosphate decarboxylase (pyrF) | orotidine 5'-(dihydrogen phosphate) + hydrogen -> UDP-N-acetylmuramoyl-L-alanyl-D-glutamyl-meso-2,6-diaminopimeloyl-D-alanyl-D-alanine + CO2 | cytosol | - | BS101_18815 | -